pyruvate fermentation to ethanol III in an organism or community that the file does not name
Subsystem of GCA_900637515.1 (dienerlab/2026_strain_course), a genome-scale metabolic model of an organism or community that the file does not name. It holds 19 reactions and 2 genes.

- NAD + Ethanol <=> H+ + NADH + Acetaldehyde in the cytosol. Ethanol:NAD+ oxidoreductase (EC 1.1.1.1), encoded by LR134375_1_1854. KEGG R00754; MetaNetX MNXR95725.
- NAD + Glycerol <=> H+ + NADH + D-Glyceraldehyde in the cytosol. Glycerol:NAD+ oxidoreductase (EC 1.1.1.21), encoded by LR134375_1_1730 or LR134375_1_1854. KEGG R01036; MetaNetX MNXR95709.
- NAD + Retinol <=> H+ + NADH + Retinal in the cytosol. Retinol:NAD+ oxidoreductase (EC 1.1.1.1), encoded by LR134375_1_1854. KEGG R02124; MetaNetX MNXR103439.
- NADH + Mevaldate => NAD + Mevalonic acid in the cytosol. (R)-Mevalonate:NAD+ oxidoreductase (EC 1.1.1.1), encoded by LR134375_1_1854. KEGG R02246; MetaNetX MNXR107403.
- H+ + NADH + Propanal <=> NAD + Optal in the cytosol. Propane-1,3-diol:NAD+ 1-oxidoreductase (EC 1.1.1.1), encoded by LR134375_1_1854. KEGG R02377; MetaNetX MNXR95727.
- NAD + 2-phenylethanol <=> H+ + NADH + alpha-Tolualdehyde in the cytosol. Phenylethylalcohol:NAD+ oxidoreductase (EC 1.1.1.1), encoded by LR134375_1_1854. KEGG R02611; MetaNetX MNXR95722.
- NAD + Tyrosol <=> H+ + NADH + 4-Hydroxyphenylacetaldehyde in the cytosol. 4-Hydroxyphenylethanol:NAD+ oxidoreductase (EC 1.1.1.1), encoded by LR134375_1_1854. KEGG R04304; MetaNetX MNXR108795.
- NAD + 5beta-Cholestane-3alpha,7alpha,26-triol <=> H+ + NADH + 3alpha,7alpha-Dihydroxy-5beta-cholestan-26-al in the cytosol. rxn03282 (EC 1.1.1.1), encoded by LR134375_1_1854. KEGG R04805; MetaNetX MNXR109129.
- NAD + 3,4-Dihydroxyphenylethyleneglycol <=> H+ + NADH + 3,4-Dihydroxymandelaldehyde in the cytosol. 3,4-Dihydroxyphenylethyleneglycol:NAD+ oxidoreductase (EC 1.1.1.1), encoded by LR134375_1_1854. KEGG R04880; MetaNetX MNXR94833.
- NAD + Isoamyl alcohol <=> H+ + NADH + 3-Methylbutanal in the cytosol. 3-Methylbutanol:NAD(P) oxidoreductase (EC 1.1.1.1), encoded by LR134375_1_1854. MetaNetX MNXR95720.
- NAD + 1-Naphthalenemethanol <=> H+ + NADH + 1-Naphthaldehyde in the cytosol. 1-hydroxymethylnaphthalene:NAD+ oxidoreductase (EC 1.1.1.1), encoded by LR134375_1_1854. KEGG R06917; MetaNetX MNXR110642.
- NAD + (2-Naphthyl)methanol <=> H+ + NADH + 2-Naphthaldehyde in the cytosol. (2-naphthyl)methanol:NAD+ oxidoreductase (EC 1.1.1.1), encoded by LR134375_1_1854. KEGG R06927; MetaNetX MNXR110652.
- H+ + NADH + Chloral hydrate => H2O + NAD + Trichloroethanol in the cytosol. Trichloroethanol:NAD+ oxidoreductase (EC 1.1.1.1), encoded by LR134375_1_1854. KEGG R07105; MetaNetX MNXR110813.
- H+ + CO2 + Acetyl-CoA + 2 Reducedferredoxin <=> Pyruvate + CoA + 2 Oxidizedferredoxin in the cytosol. pyruvate ferredoxin oxidoreductase (EC 1.2.7.1), no gene assigned.
- H+ + NADH + Aldophosphamide <=> NAD + Alcophosphamide in the cytosol. alcophosphamide:NAD+ oxidoreductase (EC 1.1.1.1), encoded by LR134375_1_1854. KEGG R08281; MetaNetX MNXR111836.
- NAD + 2-Phenyl-1,3-propanediol monocarbamate <=> H+ + NADH + 3-Carbamoyl-2-phenylpropionaldehyde in the cytosol. 2-phenyl-1,3-propanediol monocarbamate:NAD+ oxidoreductase (EC 1.1.1.1), encoded by LR134375_1_1854. KEGG R08306; MetaNetX MNXR111858.
- NAD + 4-Hydroxy-5-phenyltetrahydro-1,3-oxazin-2-one <=> H+ + NADH + 5-Phenyl-1,3-oxazinane-2,4-dione in the cytosol. 4-hydroxy-5-phenyltetrahydro-1,3-oxazin-2-one:NAD+ oxidoreductase (EC 1.1.1.1), encoded by LR134375_1_1854. KEGG R08310; MetaNetX MNXR111862.
- NAD + trans-3-Chloro-2-propene-1-ol <=> H+ + NADH + 3-Chloroallyl aldehyde in the cytosol. trans-3-Chloro-2-propene-1-ol:NAD+ oxidoreductase (EC 1.1.1.1), encoded by LR134375_1_1854. KEGG R05233; MetaNetX MNXR109409.
- NAD + cis-3-Chloro-2-propene-1-ol <=> H+ + NADH + cis-3-Chloroallyl aldehyde in the cytosol. cis-3-Chloro-2-propene-1-ol:NAD+ oxidoreductase (EC 1.1.1.1), encoded by LR134375_1_1854. KEGG R05234; MetaNetX MNXR109410.

Genes: LR134375_1_1854, LR134375_1_1730